P3_A11 (Mvgnu/glyclact): Nitrogen metabolism
Organism: an organism or community that the file does not name
14 reactions and 10 genes.
The model file names no subsystems; reactions are grouped by the subsystem or pathway that their identifiers have in BiGG, VMH, KEGG or MetaCyc, so a group may be only a fragment of its pathway.

1. 4-(2-Aminoethyl)-1,2-benzenediol:oxygen oxidoreductase(deaminating)(flavin-containing) (42A12BOOXpp), EC 1.4.3.21, 1.4.3.4, 1.4.9.2, 1.4.99.4
   Dopamine + H2O + O2 -> 3,4-Dihydroxyphenylacetaldehyde + Hydrogen peroxide + Ammonium  (periplasm)
   Genes: BMIGEFGA_01916
   Rhea 27946, 27947; KEGG R04300; MetaNetX MNXR94989

2. Allantoinase (ALLTN), EC 3.5.2.5
   Allantoin + H2O -> Allantoate + H+  (cytosol)
   Rhea 30819, 30820; MetaNetX MNXR95769

3. ANDO1
   Anthranilate + NADH + O2 + 2 H+ -> Catechol + CO2 + NAD+ + Ammonia  (cytosol)
   Genes: BMIGEFGA_00097

4. ANDO2
   Anthranilate + NADPH + O2 + 2 H+ -> Catechol + CO2 + NADP+ + Ammonia  (cytosol)
   Genes: BMIGEFGA_00097

5. Carbamate kinase (CBMKr), EC 2.7.2.2
   ATP + CO2 + Ammonium <-> ADP + Carbamoyl phosphate + 2 H+  (cytosol)
   Genes: BMIGEFGA_02515 or BMIGEFGA_03894
   Rhea 10152, 10153; KEGG R00150; MetaNetX MNXR96482

6. NADH:flavorubredoxin oxidoreductase (NHFRBO), EC 1.7.1.14
   H+ + NADH + 2 Nitric oxide -> H2O + Nitrous oxide + NAD+  (cytosol)
   Genes: BMIGEFGA_00650 or (BMIGEFGA_00650 and BMIGEFGA_00651)
   Rhea 29607, 29608; KEGG R02492; MetaNetX MNXR101954

7. Nitrous oxide reductase (nadh) (N2OR), EC 1.7.99.6
   H+ + Nitrous oxide + NADH -> H2O + Nitrogen + NAD+  (cytosol)
   Genes: BMIGEFGA_01368
   MetaNetX MNXR101796

8. Nitric oxide dioxygenase (NODOx), EC 1.14.12.17
   NADH + 2 Nitric oxide + 2 O2 -> H+ + NAD+ + 2 Nitrate  (cytosol)
   Genes: BMIGEFGA_03558
   Rhea 19469, 19470; KEGG R05724; MetaNetX MNXR101996

9. Nitric oxide dioxygenase (NODOy), EC 1.14.12.17
   NADPH + 2 Nitric oxide + 2 O2 -> H+ + NADP+ + 2 Nitrate  (cytosol)
   Genes: BMIGEFGA_03558
   Rhea 19465, 19466; KEGG R05725; MetaNetX MNXR101997

10. Phenethylamine oxidase (PEAMNOpp), EC 1.4.3.21, 1.4.3.22, 1.4.3.4, 1.4.3.6
   H2O + O2 + Phenethylamine -> Hydrogen peroxide + Ammonium + Phenylacetaldehyde  (periplasm)
   Genes: BMIGEFGA_01916
   Rhea 25265, 25266; KEGG R02613; MetaNetX MNXR102461

11. Tyramine:oxygen oxidoreductase(deaminating)(flavin-containing) (periplasm) (TYROXDApp), EC 1.4.3.21, 1.4.3.22, 1.4.3.4, 1.4.9.2, 1.4.99.4
   H2O + O2 + Tyramine -> 4-Hydroxyphenylacetaldehyde + Hydrogen peroxide + Ammonium  (periplasm)
   Genes: BMIGEFGA_01916
   Rhea 30591, 30592; KEGG R02382; MetaNetX MNXR104996

12. Ureidoglycolate hydrolase (UGLYCH), EC 3.5.1.116, 3.5.3.19
   H2O + 2 H+ + (-)-Ureidoglycolate -> CO2 + Glyoxylate + 2 Ammonium  (cytosol)
   Rhea 19809, 19810; KEGG R00469; MetaNetX MNXR105091

13. Urea carboxylase (UREASE), EC 6.3.4.6
   ATP + Bicarbonate + Urea <-> ADP + Allophanate + H+ + Phosphate  (cytosol)
   Genes: BMIGEFGA_04038
   Rhea 20896, 20897; KEGG R00774; MetaNetX MNXR105149

14. Allophanate hydrolase (ALPHNH), EC 3.5.1.54
   Allophanate + H2O + 3 H+ -> 2 CO2 + 2 Ammonium  (cytosol)
   Genes: BMIGEFGA_04038 or BMIGEFGA_04039 or (BMIGEFGA_04038 and BMIGEFGA_04039)
   Rhea 19029, 19030; KEGG R00005; MetaNetX MNXR95786